Pathway: Nucleotide excision repair - Zymomonas mobilis subsp. mobilis ATCC 10988
KEGG pathway zmm03420
Organism: Zymomonas mobilis subsp. mobilis ATCC 10988 (Prokaryotes > Bacteria > Alphaproteobacteria > Zymomonas)
The steps and any description are KEGG's general ones. This genome's genes are matched to them by orthology.
Class: Genetic Information Processing > Replication and repair

Genes:
  Zmob_1494: transcription-repair coupling factor [K03723; EC 5.6.2.4]
  Zmob_1548: excinuclease ABC, A subunit [K03701]
  Zmob_0608: excinuclease ABC, C subunit [K03703]
  Zmob_1102: UvrD/REP helicase [K03657; EC 5.6.2.4]
  Zmob_0789: DNA polymerase I [K02335; EC 2.7.7.7]
  Zmob_0906: DNA ligase, NAD-dependent [K01972; EC 6.5.1.2]
